Leptolyngbya_sp.O-77 (paromita98/RECONSTRUCTION-OF-GENOME-SCALE-METABOLIC-MODEL): S-adenosyl-L-methionine cycle II
Organism: an organism or community that the file does not name
4 reactions and 1 gene.

reaction | equation | compartment | EC | gene rule | PMID
5-Methyltetrahydropteroyltri-L-glutamate:L-homocysteine S-methyltransferase | Homocysteine + 5-Methyltetrahydropteroyltri-L-glutamate -> L-Methionine + Tetrahydropteroyltri-L-glutamate | cytosol | 2.1.1.14 | - | -
ATP:L-methionine S-adenosyltransferase | H2O + ATP + L-Methionine -> PPi + Phosphate + H+ + S-Adenosyl-L-methionine | cytosol | 2.5.1.6, 2.4.2.13 | NZ_AP017367_1_3198702_3199925 | -
5-methyltetrahydropteroyltri-L-glutamate:L-selenohomocysteine Se-methyltransferase | 5-Methyltetrahydropteroyltri-L-glutamate + Selenohomocysteine <-> Tetrahydropteroyltri-L-glutamate + Selenomethionine | cytosol | 2.1.1.14 | - | -
ATP:L-selenomethione S-adenosyltransferase | H2O + ATP + Selenomethionine -> PPi + Phosphate + H+ + Se-Adenosylselenomethionine | cytosol | 2.5.1.6, 2.4.2.13 | NZ_AP017367_1_3198702_3199925 | -